BP (cumbof/muODE): acyl-[acyl-carrier protein] thioesterase pathway
Organism: an organism or community that the file does not name
6 reactions and 1 gene.

1. Dodecanoyl-[acyl-carrier-protein] hydrolase, EC 3.1.2.21
   H2O + Dodecanoyl-ACP => H+ + ACP + ddca  (cytosol)
   Genes: ABXX02000002_1_415

2. fatty-acyl-ACP hydrolase, EC 3.1.2.14
   H2O + Decanoyl-ACP => H+ + ACP + Decanoate  (cytosol)

3. fatty-acyl-ACP hydrolase, EC 3.1.2.14
   H2O + Myristoyl-ACP => H+ + ACP + Myristic acid  (cytosol)

4. fatty-acyl-ACP hydrolase, EC 3.1.2.14
   H2O + Octanoyl-ACP => H+ + ACP + octanoate  (cytosol)

5. fatty-acyl-ACP hydrolase, EC 3.1.2.14
   H2O + Octadecanoyl-ACP => H+ + ACP + ocdca  (cytosol)

6. RXN-9548, EC 3.1.2.14
   H2O + Stearoyl-[acyl-carrier protein] => H+ + ACP + ocdca  (cytosol)